Terpenoid backbone biosynthesis in Salmonella enterica subsp enterica serovar Typhimurium str ST1660 06
Subsystem of AGORA2 Salmonella enterica subsp enterica serovar Typhimurium str ST1660 06, a genome-scale metabolic model of Salmonella enterica subsp enterica serovar Typhimurium str ST1660 06, version 2.01. It holds 19 reactions and 18 genes.

- Glyceraldehyde 3-phosphate + H+ + Pyruvate => CO2 + 1-deoxy-D-xylulose 5-phosphate in the cytosol. 1-deoxy-D-xylulose 5-phosphate synthase (EC 4.1.3.37), encoded by 1141101.3.244.peg.
- 1-deoxy-D-xylulose 5-phosphate + H+ + NADPH <=> 2-C-methyl-D-erythritol 4-phosphate + NADP+ in the cytosol. 1-deoxy-D-xylulose reductoisomerase, reversible (EC 1.1.1.267), encoded by AX02_RS04940 or WP_000811905.1.
- 2-C-methyl-D-erythritol 4-phosphate + CTP + H+ => 4-(cytidine 5-diphospho)-2-C-methyl-D-erythritol + Diphosphate in the cytosol. 2-C-methyl-D-erythritol 4-phosphate cytidylyltransferase (EC 2.7.7.60), encoded by AX02_RS19650 or WP_000741650.1.
- 4-(cytidine 5-diphospho)-2-C-methyl-D-erythritol + ATP => 2-phospho-4-(cytidine 5-diphospho)-2-C-methyl-D-erythritol + ADP + H+ in the cytosol. 4-(cytidine 5-diphospho)-2-C-methyl-D-erythritol kinase (EC 2.7.1.148), encoded by AX02_RS13150.
- 2-phospho-4-(cytidine 5-diphospho)-2-C-methyl-D-erythritol => 2-C-methyl-D-erythritol 2,4-cyclodiphosphate + CMP in the cytosol. 2-C-methyl-D-erythritol 2,4-cyclodiphosphate synthase (EC 4.6.1.12), encoded by WP_001219245.1 or AX02_RS19645.
- 2-C-methyl-D-erythritol 2,4-cyclodiphosphate + NADH => 1-hydroxy-2-methyl-2-(E)-butenyl 4-diphosphate + H2O + NAD+ in the cytosol. 2C-methyl-D-erythritol 2,4 cyclodiphosphate dehydratase (EC 1.17.7.1), encoded by AX02_RS17460.
- 1-hydroxy-2-methyl-2-(E)-butenyl 4-diphosphate + H+ + NADH => Dimethylallyl diphosphate + H2O + NAD+ in the cytosol. 1-hydroxy-2-methyl-2-(E)-butenyl 4-diphosphate reductase (dmpp) (EC 1.17.1.2), encoded by AX02_RS04020 or WP_001166422.1.
- Aspulvinone E + 2 Dimethylallyl diphosphate <=> Aspulvinone H + 2 Diphosphate in the cytosol. Dimethylallyl-diphosphate:aspulvinone-E dimethylallyltransferase, encoded by AX02_RS01850.
- 1-hydroxy-2-methyl-2-(E)-butenyl 4-diphosphate + H+ + NADPH <=> Dimethylallyl diphosphate + H2O + NADP+ in the cytosol. 4-hydroxy-3-methylbut-2-enyl diphosphate reductase (NADP), reversible (EC 1.17.1.2), encoded by WP_001166422.1 or AX02_RS04020.
- Dimethylallyl diphosphate + Leachianone G <=> Diphosphate + Sophoraflavanone G in the cytosol. dimethylallyl-diphosphate:leachianone-G 2-dimethylallyltransferase, encoded by AX02_RS02500.
- Dimethylallyl diphosphate + Naringenin <=> Flavaprenin + Diphosphate in the cytosol. dimethylallyl-diphosphate:naringenin 8-dimethylallyltransferase, encoded by WP_000139639.1 or AX02_RS01100.
- 1-hydroxy-2-methyl-2-(E)-butenyl 4-diphosphate + H+ + NADH => H2O + Isopentenyl diphosphate + NAD+ in the cytosol. 1-hydroxy-2-methyl-2-(E)-butenyl 4-diphosphate reductase (ipdp) (EC 1.17.1.2), encoded by WP_001166422.1 or AX02_RS04020.
- 2-trans,6-trans,10-trans-geranylgeranyl diphosphate(3-) + Isopentenyl diphosphate => all-trans-Pentaprenyl diphosphate + Diphosphate in the cytosol. geranylgeranyltranstransferase (EC 2.5.1.81), encoded by AX02_RS21715 or WP_001047354.1.
- Isopentenyl diphosphate + all-trans-Pentaprenyl diphosphate => all-trans-Hexaprenyl diphosphate + Diphosphate in the cytosol. trans-pentaprenyltranstransferase (EC 2.5.1.90), encoded by AX02_RS21715 or WP_001047354.1.
- all-trans-Hexaprenyl diphosphate + Isopentenyl diphosphate => all-trans-Heptaprenyl diphosphate + Diphosphate in the cytosol. trans-hexaprenyltranstransferase (EC 2.5.1.30), encoded by WP_001047354.1 or AX02_RS21715.
- all-trans-Heptaprenyl diphosphate + Isopentenyl diphosphate => all-trans-Octaprenyl diphosphate + Diphosphate in the cytosol. all-trans-Heptaprenyltransferase (EC 2.5.1.90), encoded by AX02_RS21715 or WP_001047354.1.
- 1-hydroxy-2-methyl-2-(E)-butenyl 4-diphosphate + H+ + NADPH => H2O + Isopentenyl diphosphate + NADP+ in the cytosol. isopentenyl-diphosphateNAD(P)+ oxidoreductase (EC 1.17.1.2), encoded by AX02_RS04020 or WP_001166422.1.
- H2O + O2 + Prenyl-L-cysteine => L-cysteine + Hydrogen peroxide + Prenal in the cytosol. S-prenyl-L-cysteine:oxygen oxidoreductase, encoded by WP_000051472.1.
- 4-hydroxybenzoate + all-trans-Nonaprenyl diphosphate; solanesyl diphosphate <=> Nonaprenyl-4-hydroxybenzoate + Diphosphate in the cytosol. solanesyl-diphosphate:4-hydroxybenzoate nonaprenyltransferase, encoded by AX02_RS01850.

Genes: AX02_RS13150, AX02_RS01850, AX02_RS04020, WP_001166422.1, AX02_RS04940, WP_000811905.1, 1141101.3.244.peg, AX02_RS21715, WP_001047354.1, AX02_RS02500, AX02_RS17460, WP_001219245.1, AX02_RS19645, AX02_RS19650, WP_000741650.1, WP_000139639.1, AX02_RS01100, WP_000051472.1